One subsystem of Path2Models BMID000000142612, a genome-scale metabolic model of Neisseria meningitidis serogroup B (strain NZ-05/33): 3 reactions and 3 genes.
The model assigns no subsystems; reactions are grouped by the KEGG pathway of their KEGG reaction, so a group may be only a fragment of its pathway. Arrows are two-way because the pipeline did not curate directions.

reaction | equation | compartment | EC | gene rule | PMID
S-adenosylmethioninamine:spermidine 3-aminopropyltransferase | H(+) + 5'-S-methyl-5'-thioadenosine + spermine(4+) ⇌ spermidine(3+) + S-adenosylmethioninaminium | intracellular | 2.5.1.16, 2.5.1.22 | NMBNZ0533_0911 | -
(R)-Pantoate:beta-alanine ligase (AMP-forming) | H(+) + diphosphate(3-) + AMP + (R)-pantothenate ⇌ beta-alanine zwitterion + ATP + (R)-pantoate | intracellular | 6.3.2.1 | NMBNZ0533_0915 | -
L-aspartate 1-carboxy-lyase (beta-alanine-forming) | H(+) + L-aspartate(1-) ⇌ CO(2) + beta-alanine zwitterion | intracellular | 4.1.1.11, 4.1.1.15 | NMBNZ0533_1272 | -

Subsystem: beta-Alanine metabolism